SRR9206167.asm1 (Gibbons-Lab/2021_microbiome_course_data): Carbohydrates and related molecules
Organism: an organism or community that the file does not name
6 reactions and 4 genes.
The model file names no subsystems; reactions are grouped by the subsystem or pathway that their identifiers have in BiGG, VMH, KEGG or MetaCyc, so a group may be only a fragment of its pathway.

reaction | equation | compartment | EC | gene rule | PMID
Aldehyde dehydrogenase  pentanal  NAD | H2O + NAD+ + Pentanal → 2 H+ + NADH + Pentanoate | cytosol | 1.2.1.19, 1.2.1.24, 1.2.1.3 | - | -
FORAMD | Formamide + H2O → Formate + Ammonium | cytosol | 3.5.1.49 | - | -
Inositol catabolic reactions  lumped | 2-Inosose + ATP → ADP + Dihydroxyacetone phosphate + 2 H+ + Malonate semialdehyde | cytosol | - | k141_53_293 | -
Alpha N arabinofuranosidase | Alpha L Arabinan + 3 H2O → 3 L-Arabinose | extracellular space | - | k141_39_21 | -
B phosphoglucomutase | Beta D glucose 6 phosphate ⇌ Beta D Glucose 1 phosphate | cytosol | 5.4.2.6 | k141_42_20 | -
Succinate dehydrogenase | FADH2 [cytosol] + 2 H+ [extracellular space] + Menaquinone 7 [cytosol] → FAD [cytosol] + 2 H+ [cytosol] + Menaquinol 7 [cytosol] | several | - | k141_2_25 | -